bin_001 (David-Lee86/min-com-choc): L-lysine biosynthesis I
Organism: an organism or community that the file does not name
9 reactions and 10 genes.

reaction | equation | compartment | EC | gene rule | PMID
ATP:L-aspartate 4-phosphotransferase | L-aspartate + ATP => L-aspartyl-4-phosphate + ADP | cytosol | - | bin_001_contig8_233349_234398_- | -
L-Aspartate-4-semialdehyde:NADP+ oxidoreductase (phosphorylating) | L-aspartate 4-semialdehyde + phosphate + NADP+ <=> L-aspartyl-4-phosphate + NADPH + H+ | cytosol | - | bin_001_contig3_244799_245824_- | -
L-Aspartate-4-semialdehyde hydro-lyase (adding pyruvate and | pyruvate + L-aspartate 4-semialdehyde => (2S,4S)-4-hydroxy-2,3,4,5-tetrahydrodipicolinate + H2O + H+ | cytosol | - | bin_001_contig8_261246_262139_- | -
RXN-14014 | (2S,4S)-4-hydroxy-2,3,4,5-tetrahydrodipicolinate + NAD(P)H + H+ => (S)-2,3,4,5-tetrahydrodipicolinate + NAD(P)+ + H2O | cytosol | - | bin_001_contig3_122215_122958_- | -
Succinyl-CoA:2,3,4,5-tetrahydropyridine-2,6-dicarboxylate | H2O + (S)-2,3,4,5-tetrahydrodipicolinate + succinyl-CoA => N-succinyl-2-amino-6-ketopimelate + CoA | cytosol | - | bin_001_contig9_288148_289044_+ | -
N-Succinyl-L-2,6-diaminoheptanedioate:2-ocoglytarate | L-glutamate + N-succinyl-2-amino-6-ketopimelate => 2-oxoglutarate + N-succinyl-L,L-2,6-diaminopimelate | cytosol | - | bin_001_contig6_82866_84059_+ | -
N-Succinyl-LL-2,6-diaminoheptanedioate amidohydrolase | H2O + N-succinyl-L,L-2,6-diaminopimelate => L,L-diaminopimelate + succinate | cytosol | - | bin_001_contig9_289047_290177_+ | -
LL-2,6-Diaminoheptanedioate 2-epimerase | L,L-diaminopimelate => meso-diaminopimelate | cytosol | - | bin_001_contig3_367014_367796_+ | -
meso-2,6-Diaminoheptanedioate carboxy-lyase | meso-diaminopimelate + H+ => L-lysine + CO2 | cytosol | - | (bin_001_contig22_168203_169111_+) or (bin_001_contig22_169117_169527_+) | -